One subsystem of Lactobacillus salivarius strain 778_LSAL (Tjmoutinho/Lactobacillus), a genome-scale metabolic model of Ligilactobacillus salivarius: 4 reactions and 3 genes.
The model file names no subsystems; reactions are grouped by the subsystem or pathway that their identifiers have in BiGG, VMH, KEGG or MetaCyc, so a group may be only a fragment of its pathway.

reaction | equation | compartment | EC | gene rule | PMID
rxn04779 | H2O + H+ + Cyromazine <=> NH3 + N-Cyclopropylammeline | cytosol | 3.5.4.- | 1624_._28_._peg_._182 | -
rxn04780 | H2O + H+ + N-Cyclopropylammeline <=> NH3 + N-Cyclopropylammelide | cytosol | 3.5.4.- | 1624_._28_._peg_._182 | -
rxn04781 | H2O + H+ + N-Cyclopropylammelide <=> Cyanuric acid + Cyclopropylamine | cytosol | 3.5.4.- | 1624_._28_._peg_._182 | -
biuret amidohydrolase | H2O + Biuret <=> NH3 + Allophanate | cytosol | 3.5.1.84 | 1624_._28_._peg_._1450 or 1624_._28_._peg_._213 | -

Genes: 1624_._28_._peg_._182, 1624_._28_._peg_._1450, 1624_._28_._peg_._213

Subsystem: Atrazine degradation